Alanine, aspartate and glutamate metabolism in Prevotella sp. CAG:732 (metagenomic species pangenome msp_0078)
Subsystem of Gut microbiome atlas model msp_0078, a genome-scale metabolic model of Prevotella sp. CAG:732 (metagenomic species pangenome msp_0078). It holds 19 reactions.
The model file names no subsystems; reactions are grouped by the subsystem or pathway that their identifiers have in BiGG, VMH, KEGG or MetaCyc, so a group may be only a fragment of its pathway.

reaction | equation | compartment | EC | gene rule | PMID
rxn00200: 2-Oxoglutaramate amidohydrolase | H2O + 2-Oxoglutaramate => NH3 + 2-Oxoglutarate | cytosol | 3.5.1.3 | - | -
rxn00085: L-Glutamate:NADP+ oxidoreductase (transaminating) | NADPH + 2-Oxoglutarate + L-Glutamine + H+ => NADP + 2 L-Glutamate | cytosol | 1.4.1.13 | - | -
rxn00187: L-Glutamate:ammonia ligase (ADP-forming) | ATP + NH3 + L-Glutamate => ADP + Phosphate + L-Glutamine + H+ | cytosol | 6.3.1.2 | - | -
rxn00189: L-Glutamine amidohydrolase | H2O + L-Glutamine => NH3 + L-Glutamate | cytosol | 3.5.1.2, 3.5.1.38, 6.3.5.5 | - | -
rxn00260: L-Aspartate:2-oxoglutarate aminotransferase | 2-Oxoglutarate + L-Aspartate <=> L-Glutamate + Oxaloacetate | cytosol | 2.6.1.1 | - | -
rxn01204: 4-Aminobutanoate:2-oxoglutarate aminotransferase | 2-Oxoglutarate + GABA <=> L-Glutamate + 4-Oxobutanoate | cytosol | 2.6.1.19 | - | -
rxn00416: L-aspartate:L-glutamine amido-ligase (AMP-forming) | H2O + ATP + L-Aspartate + L-Glutamine => PPi + AMP + L-Glutamate + L-Asparagine | cytosol | 6.3.5.4 | - | -
rxn00342: L-Asparagine amidohydrolase | H2O + L-Asparagine => NH3 + L-Aspartate | cytosol | 3.5.1.1, 3.5.1.38 | - | -
rxn00262: L-Aspartic acid:oxygen oxidoreductase (deaminating) | H2O + O2 + L-Aspartate => NH3 + H2O2 + Oxaloacetate | cytosol | 1.4.3.2, 1.4.3.16 | - | -
rxn00340: L-Aspartate:ammonia ligase (AMP-forming) | ATP + NH3 + L-Aspartate => PPi + AMP + L-Asparagine | cytosol | 6.3.1.1 | - | -
rxn00347: L-Aspartate ammonia-lyase | L-Aspartate => NH3 + Fumarate | cytosol | 3.5.1.38, 4.3.1.1 | - | -
rxn00348: L-Aspartate racemase | L-Aspartate <=> D-Aspartate | cytosol | 5.1.1.13 | - | -
rxn01434: L-Citrulline:L-aspartate ligase (AMP-forming) | ATP + L-Aspartate + Citrulline <=> PPi + AMP + L-Argininosuccinate | cytosol | 6.3.4.5 | - | -
rxn00802: N-(L-Argininosuccinate) arginie-lyase | L-Argininosuccinate => L-Arginine + Fumarate | cytosol | 4.3.2.1 | - | -
rxn00555: L-Glutamine:D-fructose-6-phosphate aminotransferase (hexose | L-Glutamine + D-fructose-6-phosphate => L-Glutamate + D-Glucosamine phosphate | cytosol | 2.6.1.16 | - | -
rxn00184: L-Glutamate:NADP+ oxidoreductase (deaminating) | NADPH + NH3 + 2-Oxoglutarate + H+ => H2O + NADP + L-Glutamate | cytosol | 1.4.1.3, 1.4.1.4 | - | -
rxn00254: 2-Oxosuccinamate amidohydrolase | H2O + 2-Oxosuccinamate => NH3 + Oxaloacetate | cytosol | 3.5.1.3 | - | -
rxn00272: L-Alanine:glyoxylate aminotransferase | L-Alanine + Glyoxalate <=> Pyruvate + Glycine | cytosol | 2.6.1.44 | - | -
rxn00278: L-Alanine:NAD+ oxidoreductase (deaminating) | NADH + NH3 + Pyruvate + H+ => H2O + NAD + L-Alanine | cytosol | 1.4.1.1 | - | -